One subsystem of 1229492.3 (emmamglass/PATHGENN), a genome-scale metabolic model of Staphylococcus aureus 08BA02176: 8 reactions and 6 genes.
The model file names no subsystems; reactions are grouped by the subsystem or pathway that their identifiers have in BiGG, VMH, KEGG or MetaCyc, so a group may be only a fragment of its pathway.
Identifiers like sud:ST398NM01_1748 are KEGG genes, often of other species, which seem to stand in for this genome's matching genes.

1. Isocitrate Dehydrogenase (Nadp+), EC 1.1.1.42
   NADP + Isocitrate → NADPH + CO2 + 2-Oxoglutarate  (cytosol)
   Genes: sud:ST398NM01_1748

2. (5-Glutamyl)-peptide:amino-acid 5-glutamyltransferase, EC 2.3.2.2
   R-S-Glutathione + H2O ⇌ R-S-Cysteinylglycine + L-Glutamate  (cytosol)
   Genes: sug:SAPIG0219

3. Glutathione Gamma-Glutamylaminopeptidase, EC 2.3.2.2, 3.4.19.13
   H2O + GSH ⇌ L-Glutamate + Cys-Gly  (cytosol)
   Genes: sug:SAPIG0219

4. L-cysteinylglycine dipeptidase, EC 3.4.11.1, 3.4.11.2, 3.4.11.23
   Cys-Gly + H2O ⇌ Glycine + L-Cysteine  (cytosol)
   Genes: sud:ST398NM01_0925

5. Cytosol Aminopeptidase, EC 3.4.11.1, 3.4.11.2, 3.4.11.23
   R-S-Cysteinylglycine + H2O ⇌ R-S-Alanine + Glycine  (cytosol)
   Genes: sud:ST398NM01_0925

6. Glutathione:L-Amino-Acid 5-Glutamyltransferase, EC 2.3.2.2
   L-Amino acid + GSH ⇌ (5-L-Glutamyl)-L-amino acid + Cys-Gly  (cytosol)
   Genes: sug:SAPIG0219

7. Glutathione Reductase (Nadph), EC 1.6.4.2, 1.8.1.7
   Oxidized glutathione + NADPH + H+ ⇌ NADP + 2 GSH  (cytosol)
   Genes: llm:llmg_2331

8. GLUTATHIONE PEROXIDASE 6, EC 1.11.1.9
   H2O2 + 2 GSH → 2 H2O + Oxidized glutathione  (cytosol)
   Genes: sud:ST398NM01_1307 or sar:SAR2699

Genes: llm:llmg_2331, sud:ST398NM01_1748, sud:ST398NM01_1307, sar:SAR2699, sud:ST398NM01_0925, sug:SAPIG0219

Subsystem: Glutathione metabolism